Arachidonic acid metabolism in Nostoc sp. (strain ATCC 29411 / PCC 7524)
Subsystem of Path2Models BMID000000142643, a genome-scale metabolic model of Nostoc sp. (strain ATCC 29411 / PCC 7524). It holds 1 reaction and 1 gene.
The model assigns no subsystems; reactions are grouped by the KEGG pathway of their KEGG reaction, so a group may be only a fragment of its pathway. Arrows are two-way because the pipeline did not curate directions.

1. (5-Glutamyl)-peptide:amino-acid 5-glutamyltransferase (MNXR59551_i), EC 2.3.2.2
   H(+) + an L-amino acid + leukotriene C4 ⇌ 5-L-glutamyl amino acid + leukotriene D4  (intracellular)
   Genes: Nos7524_0628